Oxidative Phosphorylation in Anaerostipes caccae DSM 14662
Subsystem of EMBL GEMs Anaerostipes caccae DSM 14662, a genome-scale metabolic model of Anaerostipes caccae DSM 14662. It holds 4 reactions and 5 genes.
The model file names no subsystems; reactions are grouped by the subsystem or pathway that their identifiers have in BiGG, VMH, KEGG or MetaCyc, so a group may be only a fragment of its pathway.

- ATP [cytosol] + H2O [cytosol] + Calcium [extracellular space] -> ADP [cytosol] + Calcium [cytosol] + H+ [cytosol] + Phosphate [cytosol]. Calcium transport via ABC system (EC 3.6.3.8), encoded by WP_039947097.1.
- L-Lactate + Ubiquinone-8 -> Pyruvate + Ubiquinol-8 in the cytosol. L-Lactate dehydrogenase (ubiquinone) (EC 1.1.2.3), encoded by WP_006566942.1.
- L-Lactate + Menaquinone 8 -> Menaquinol 8 + Pyruvate in the cytosol. L-Lactate dehydrogenase (menaquinone) (EC 1.1.2.3), encoded by WP_006566942.1.
- H+ + NADPH + Oxidized thioredoxin -> NADP+ + Reduced thioredoxin in the cytosol. Thioredoxin reductase (NADPH) (EC 1.8.1.9), encoded by WP_006567898.1 or trxB [WP_006568546_1] or WP_039946297.1.

Genes: WP_039947097.1, WP_006566942.1, WP_006567898.1, trxB, WP_039946297.1